One subsystem of AGORA2 Bacillus cereus AH1272, a genome-scale metabolic model of Bacillus cereus AH1272, version 2.01: 5 reactions and 7 genes.

reaction | equation | compartment | EC | gene rule | PMID
GTP Cyclohydrolase I | GTP + H2O -> 7,8-dihydroneopterin 3-triphosphate(4-) + Formate + H+ | cytosol | 3.5.4.16 | 526993.3.5375_1.peg | -
6-Pyruvoyltetrahydropterin Synthase | 7,8-dihydroneopterin 3-triphosphate(4-) -> 6-pyruvoyl-5,6,7,8-tetrahydropterin + triphosphate(5-) | cytosol | 4.2.3.12 | WP_000368412.1 | -
Tetrahydrobiopterin-4A-Carbinolamine Dehydratase | 4a-hydroxytetrahydrobiopterin -> 6,7-dihydrobiopterin + H2O | cytosol | - | WP_000979550.1 or BCERE0029_RS20235 | -
6, 7-Dihydropteridine Reductase | 6,7-dihydrobiopterin + H+ + NADH -> NAD+ + 5,6,7,8-tetrahydrobiopterin | cytosol | 1.5.1.34 | BCERE0029_RS15560 or BCERE0029_RS14850 or WP_000575873.1 | -
NADPH:6, 7-Dihydropteridine Oxidoreductase Ec:1.5.1.34 | 6,7-dihydrobiopterin + H+ + NADPH -> NADP+ + 5,6,7,8-tetrahydrobiopterin | cytosol | - | BCERE0029_RS15560 or BCERE0029_RS14850 or WP_000575873.1 | -

Subsystem: Tetrahydrobiopterin metabolism